blankName (QuantitativeBiology/ai-hackathon-humangem): Nucleotide metabolism
Organism: Homo sapiens
125 reactions and 151 genes.

reaction | equation | compartment | EC | gene rule | PMID
MAR03965 | dUDP + H2O → dUMP + H+ + Pi | cytosol | 3.6.1.23 | DUT | -
MAR03968: ATP:dUMP phosphotransferase | ADP + dUDP ⇌ ATP + dUMP | cytosol | 2.7.4.9 | DTYMK | -
MAR03966: ATP diphosphohydrolase (diphosphate-forming) | ATP + H2O → AMP + H+ + PPi | mitochondria | 3.6.1.19 | ITPA | -
MAR03999: ADP phosphohydrolase | ADP + H2O → AMP + H+ + Pi | extracellular | 3.6.1.5 | ENTPD1 or ENTPD3 or ENTPD8 | 11278936
MAR04026: ATP:CMP phosphotransferase | ADP + CDP ⇌ ATP + CMP | mitochondria | 2.7.4.14 | CMPK2 | 10462544, 11912132, 132087, 7581800, 8867780
MAR04054: ATP:thymidine 5'-phosphotransferase | ATP + thymidine → ADP + dTMP + H+ | cytosol | 2.7.1.21 | TK1 | 1063125, 14519855, 3457791
MAR04061: UTP phosphohydrolase | H2O + UTP → H+ + Pi + UDP | extracellular | 3.6.1.39, 3.6.1.5 | ENTPD1 or ENTPD3 or ENTPD8 | 15652174, 16752921, 17095758
MAR04083: ATP:adenosine 5'-phosphotransferase | adenosine + ATP → ADP + AMP + H+ | mitochondria | - | ADK or DCK | -
MAR04136: GTP phosphohydrolase | GTP + H2O → GDP + H+ + Pi | extracellular | 3.6.5.1, 3.6.5.2, 3.6.5.3, 3.6.5.4, 3.6.5.5, 3.6.5.6 | ENTPD2 or DNM2 or DNM1L or EEF1A2 or DNM1 or ENTPD1 or EFL1 or EEF1A1 or GFM2 or EEF2 or ENTPD3 or GFM1 or CANT1 or TUFM or ENTPD5 or ENTPD8 or ENTPD4 or ENTPD6 or DNM3 | 15652174, 16752921, 17095758
MAR04180: ATP:cytidine 5'-phosphotransferase | ATP + cytidine → ADP + CMP + H+ | cytosol | 2.7.1.48 | UCK1 or UCK2 or UCKL1 | 132087, 64250
MAR04185: ATP:sulfate adenylyltransferase | ATP + H+ + sulfate → adenylyl sulfate + PPi | cytosol | 2.7.7.4 | PAPSS1 or PAPSS2 | 10679223
MAR04186: ATP:adenylylsulfate 3'-phosphotransferase | adenylyl sulfate + ATP → ADP + H+ + PAPS | cytosol | 2.7.1.25 | PAPSS1 or PAPSS2 | 10679223, 11931637
MAR04342: IDP phosphohydrolase | H2O + IDP → H+ + IMP + Pi | extracellular | 3.6.1.5, 3.6.1.6 | ENTPD2 or ENTPD1 or ENTPD3 or CANT1 or ENTPD5 or ENTPD8 or ENTPD4 or ENTPD6 | 15652174, 16752921, 17095758
MAR04344: 5,6-dihydrouracil:NAD+ oxidoreductase | 5,6-Dihydrouracil + NAD+ ⇌ H+ + NADH + uracil | cytosol | 1.3.1.1 | - | 1260500
MAR04680: deoxyuridine:orthophosphate 2-deoxy-D-ribosyltransferase | 2-deoxy-D-ribose-1-phosphate + uracil ⇌ deoxyuridine + Pi | cytosol | 2.4.2.3 | UPP2 or UPP1 | 14038100, 14156740, 6198074, 7838140
MAR04641: ATP:deoxyuridine 5'-phosphotransferase | ATP + deoxyuridine → ADP + dUMP + H+ | cytosol | 2.7.1.21 | TK1 | 1063125, 16630572, 3457791
MAR04483: ATP:thymidine 5'-phosphotransferase | ATP + thymidine → ADP + dTMP + H+ | mitochondria | 2.7.1.21 | TK2 | 1063125, 14519855, 3457791
MAR04516: dCDP nucleotidohydrolase | dCDP + H2O → dCMP + H+ + Pi | cytosol | 3.6.1.12 | DCTPP1 | 6121703
MAR04507: dCMP aminohydrolase | dCMP + H2O → dUMP + NH3 | cytosol | 3.5.4.12 | DCTD | 8448179
MAR08450 | dCDP + dGDP ⇌ dCMP + dGTP | cytosol | 2.7.4.14 | CMPK1 | -
MAR08452 | 2 dCDP ⇌ dCMP + dCTP | cytosol | 2.7.4.14 | CMPK1 | -
MAR08454 | dADP + dCDP ⇌ dATP + dCMP | cytosol | 2.7.4.14 | CMPK1 | -
MAR07802 | 2 dADP ⇌ dAMP + dATP | cytosol | 2.7.4.3 | AK5 | -
MAR07869 | dADP + UDP ⇌ dATP + UMP | cytosol | 2.7.4.14 | CMPK1 | -
MAR08469 | CDP + dADP ⇌ CMP + dATP | cytosol | 2.7.4.14 | CMPK1 | -
MAR07863 | CDP + UDP ⇌ CTP + UMP | cytosol | 2.7.4.14 | CMPK1 | -
MAR08463 | CDP + dCDP ⇌ CTP + dCMP | cytosol | 2.7.4.14 | CMPK1 | -
MAR08465 | 2 CDP ⇌ CMP + CTP | cytosol | 2.7.4.14 | CMPK1 | -
MAR08456 | dCDP + UDP ⇌ dCMP + UTP | cytosol | 2.7.4.14 | CMPK1 | -
MAR08461 | dCDP + GDP ⇌ dCMP + GTP | cytosol | 2.7.4.3 | AK5 | -
MAR07865 | 2 UDP ⇌ UMP + UTP | cytosol | 2.7.4.14 | CMPK1 | -
MAR07867 | GDP + UDP ⇌ GTP + UMP | cytosol | 2.7.4.14 | CMPK1 | -
MAR07871 | dCDP + UDP ⇌ dCTP + UMP | cytosol | 2.7.4.14 | CMPK1 | -
MAR08471 | CDP + dCDP ⇌ CMP + dCTP | cytosol | 2.7.4.14 | CMPK1 | -
MAR07873 | dGDP + UDP ⇌ dGTP + UMP | cytosol | 2.7.4.14 | CMPK1 | -
MAR08448 | CDP + dGDP ⇌ CMP + dGTP | cytosol | 2.7.4.14 | CMPK1 | -
MAR08467 | CDP + UDP ⇌ CMP + UTP | cytosol | 2.7.4.14 | CMPK1 | -
MAR04601: ATP:deoxyguanosine 5'-phosphotransferase | ATP + deoxyguanosine → ADP + dGMP + H+ | mitochondria | 2.7.1.113 | DGUOK | 15748706
MAR08481 | dADP + dGDP ⇌ dATP + dGMP | mitochondria | - | - | -
MAR04633: ATP:deoxyadenosine 5'-phosphotransferase | ATP + deoxyadenosine → ADP + dAMP + H+ | cytosol | 2.7.1.76 | ADA | 11812127, 202960
MAR04806: 10-formyltetrahydrofolate:5'-phosphoribosylglycinamide formyltransferase | 10-formyl-THF + GAR → H+ + N-formyl-GAR + THF | cytosol | 2.1.2.2 | GART | 11381136, 4084560, 9265631
MAR05394: Guanosine aminohydrolase | guanosine + H2O → NH3 + xanthosine | cytosol | 3.5.4.15 | - | 10348987, 14725335
MAR07162 | Pi + RNA → 0.18 ADP + 0.3 CDP + 0.34 GDP + 0.18 UDP | cytosol | 2.7.7.8 | (POLR3G or POLR3GL) and (PAPOLA or PAPOLG or TENT2 or PAPOLB) and (TUT7 or TUT4 or TUT1) and POLR2J and POLR3B and POLR2B and POLR3E and POLR1H and POLR1A and POLR2E and POLRMT and POLR2F and POLR3H and POLR2C and POLR2I and MTPAP and POLR1B and POLR3F and POLR1E and POLR2D and POLR2K and POLR3A and POLR3K and POLR2H and POLR2G and POLR3D and POLR1C and POLR2L and POLR2A and POLR3C and POLR1D | -
MAR03967 | CDP + GDP ⇌ CMP + GTP | cytosol | 2.7.4.14 | CMPK1 | -
MAR04024: ATP:CMP phosphotransferase | ADP + CDP ⇌ ATP + CMP | cytosol | 2.7.4.14, 2.7.4.25 | CMPK1 | 10462544, 11912132, 132087, 7581800, 8867780
MAR07164 | H2O + RNA → 0.18 AMP + 0.3 CMP + 0.34 GMP + H+ + 0.18 UMP | cytosol | 3.1.11.2 | (RAD1 and RAD9A) or TREX2 or TREX1 | -
MAR07713: adenosine 5'-monophosphate phosphohydrolase | AMP + H2O → adenosine + Pi | lysosome | 3.1.3.5 | NT5C2 or NT5C1A or NT5C3A or NT5C or NT5E or NT5C3B or NT5C1B or NT5M | -
MAR07716: uridine 5'-monophosphate phosphohydrolase | H2O + UMP → Pi + uridine | lysosome | 3.1.3.5 | NT5C2 or NT5C1A or NT5C3A or NT5C or NT5E or NT5C3B or NT5C1B or NT5M | -
MAR07721: cytidine-5'-monophosphate phosphohydrolase | CMP + H2O → cytidine + Pi | lysosome | 3.1.3.5 | NT5C2 or NT5C1A or NT5C3A or NT5C or NT5E or NT5C3B or NT5C1B or NT5M | -
MAR07725: thymidylate 5'-phosphohydrolase | dTMP + H2O → Pi + thymidine | lysosome | 3.1.3.- | NT5C2 or NT5C1A or NT5C3A or NT5C or NT5E or NT5C3B or NT5C1B or NT5M | -
MAR07728: guanosine 5'-monophosphate phosphohydrolase | GMP + H2O → guanosine + Pi | lysosome | 3.1.3.5 | NT5C2 or NT5C1A or NT5C3A or NT5C or NT5E or NT5C3B or NT5C1B or NT5M | -
MAR07800 | ADP + GDP ⇌ AMP + GTP | cytosol | 2.7.4.3 | AK5 | -
MAR07801 | ADP + GDP ⇌ AMP + GTP | mitochondria | 2.7.4.10 | AK3 | -
MAR07866 | 2 UDP ⇌ UMP + UTP | nucleus | 2.7.4.14 | CMPK1 | -
MAR07864 | CDP + UDP ⇌ CTP + UMP | nucleus | 2.7.4.14 | CMPK1 | -
MAR07161: nucleoside-triphosphate:RNA nucleotidyltransferase (DNA-directed) | 0.18 ATP + 0.3 CTP + 0.34 GTP + 0.18 UTP → PPi + RNA | nucleus | 2.7.7.6, 2.7.7.19, 2.7.7.52 | (POLR3G or POLR3GL) and (PAPOLA or PAPOLG or TENT2 or PAPOLB) and (TUT7 or TUT4 or TUT1) and POLR2J and POLR3B and POLR2B and POLR3E and POLR1H and POLR1A and POLR2E and POLRMT and POLR2F and POLR3H and POLR2C and POLR2I and MTPAP and POLR1B and POLR3F and POLR1E and POLR2D and POLR2K and POLR3A and POLR3K and POLR2H and POLR2G and POLR3D and POLR1C and POLR2L and POLR2A and POLR3C and POLR1D | -
MAR07885: ATP:CDP phosphotransferase | ADP + CTP ⇌ ATP + CDP | nucleus | 2.7.4.6 | NME1 or NME2 | -
MAR08449 | CDP + dGDP ⇌ CMP + dGTP | nucleus | 2.7.4.14 | CMPK1 | -
MAR07160: Deoxynucleoside triphosphate:DNA deoxynucleotidyltransferase | 0.3 dATP + 0.2 dCTP + 0.2 dGTP + 0.3 dTTP → DNA + PPi | nucleus | 2.7.7.7 | (POLE4 and POLE3) or (POLD1 and POLD3 and POLD2 and POLD4) or (POLA2 and POLA1) or (POLA2 and POLD1 and POLD3 and POLE2 and POLA1 and POLD2 and POLE4 and POLE3 and POLD4 and POLE) or REV3L or POLQ or POLB or POLI or RFC5 or TENT4A or POLK or POLM or POLN or POLG or POLL or POLH or POLG2 | -
MAR07163 | DNA + H2O → 0.3 dAMP + 0.2 dCMP + 0.2 dGMP + 0.3 dTMP + H+ | nucleus | 3.1.11.2 | (RAD1 and RAD9A) or TREX2 or TREX1 | -
MAR08451 | dCDP + dGDP ⇌ dCMP + dGTP | nucleus | 2.7.4.14 | CMPK1 | -
MAR08453 | 2 dCDP ⇌ dCMP + dCTP | nucleus | 2.7.4.14 | CMPK1 | -
MAR08455 | dADP + dCDP ⇌ dATP + dCMP | nucleus | 2.7.4.14 | CMPK1 | -
MAR07870 | dADP + UDP ⇌ dATP + UMP | nucleus | 2.7.4.14 | CMPK1 | -
MAR07892: ATP:dADP phosphotransferase | ADP + dATP ⇌ ATP + dADP | nucleus | 2.7.4.6 | NME1 or NME2 | -
MAR08470 | CDP + dADP ⇌ CMP + dATP | nucleus | 2.7.4.14 | CMPK1 | -
MAR07868 | GDP + UDP ⇌ GTP + UMP | nucleus | 2.7.4.14 | CMPK1 | -
MAR07872 | dCDP + UDP ⇌ dCTP + UMP | nucleus | 2.7.4.14 | CMPK1 | -
MAR07891: ATP:dCDP phosphotransferase | ADP + dCTP ⇌ ATP + dCDP | nucleus | 2.7.4.6 | NME1 or NME2 | -
MAR08457 | dCDP + UDP ⇌ dCMP + UTP | nucleus | 2.7.4.14 | CMPK1 | -
MAR08459: ATP:dCMP phosphotransferase | ADP + dCDP ⇌ ATP + dCMP | nucleus | 2.7.4.14 | CMPK1 | -
MAR08460 | CDP + dCDP ⇌ CTP + dCMP | nucleus | 2.7.4.14 | CMPK1 | -
MAR08466 | 2 CDP ⇌ CMP + CTP | nucleus | 2.7.4.14 | CMPK1 | -
MAR08462 | dCDP + GDP ⇌ dCMP + GTP | nucleus | 2.7.4.14 | CMPK1 | -
MAR08478: ATP:deoxycitidine 5'-phosphotransferase | ADP + dCMP + H+ ⇌ ATP + deoxycytidine | nucleus | 2.7.1.74 | DCK | -
MAR08479 | dCMP + H+ + UDP ⇌ deoxycytidine + UTP | nucleus | 2.7.1.74 | DCK | -
MAR08480: deoxycytidine aminohydrolase | deoxycytidine + H2O → deoxyuridine + NH3 | nucleus | 3.5.4.5 | AICDA | -
MAR07884: ATP:UDP phosphotransferase | ADP + UTP ⇌ ATP + UDP | nucleus | 2.7.4.6 | NME1 or NME2 | -
MAR08468 | CDP + UDP ⇌ CMP + UTP | nucleus | 2.7.4.14 | CMPK1 | -
MAR08472 | CDP + dCDP ⇌ CMP + dCTP | nucleus | 2.7.4.14 | CMPK1 | -
MAR07874 | dGDP + UDP ⇌ dGTP + UMP | nucleus | 2.7.4.14 | CMPK1 | -
MAR07888: ATP:dGDP phosphotransferase | ADP + dGTP ⇌ ATP + dGDP | nucleus | 2.7.4.6 | NME1 or NME2 | -
MAR07876: ATP:UMP phosphotransferase | ADP + UDP ⇌ ATP + UMP | nucleus | 2.7.4.14 | CMPK1 | -
MAR08458: ATP:CMP phosphotransferase | ADP + CDP ⇌ ATP + CMP | nucleus | 2.7.4.14 | CMPK1 | -
MAR08464 | CDP + GDP ⇌ CMP + GTP | nucleus | 2.7.4.14 | CMPK1 | -
MAR07875: ATP:UMP phosphotransferase | ADP + UDP ⇌ ATP + UMP | mitochondria | 2.7.4.14 | CMPK2 | -
MAR07717: uridine 5'-monophosphate phosphohydrolase | H2O + UMP → Pi + uridine | mitochondria | - | NT5C2 or NT5C1A or NT5C3A or NT5C or NT5E or NT5C3B or NT5C1B or NT5M | -
MAR07878: ATP:dIDP phosphotransferase | ADP + dITP ⇌ ATP + dIDP | cytosol | 2.7.4.6 | NME3 or NME4 or NME7 or NME6 or NME1 or NME2 | -
MAR07879 | dITP + H2O → dIMP + H+ + PPi | cytosol | 3.6.1.19 | ITPA | -
MAR07880 | dIMP + H2O → deoxyinosine + Pi | cytosol | 3.1.3.- | NT5C | -
MAR07881: ATP:dIDP phosphotransferase | ADP + dITP ⇌ ATP + dIDP | nucleus | 2.7.4.6 | NME1 or NME2 | -
MAR07882: ATP:GDP phosphotransferase | ADP + GTP ⇌ ATP + GDP | nucleus | 2.7.4.6 | NME1 or NME2 | -
MAR07883: ATP:UDP phosphotransferase | ADP + UTP ⇌ ATP + UDP | mitochondria | 2.7.4.6 | NME3 or NME4 or NME7 or AK9 or NME6 or NME1 or NME2 | -
MAR07886: ATP:dTDP phosphotransferase | ADP + dTTP ⇌ ATP + dTDP | mitochondria | 2.7.4.6 | NME3 or NME4 or NME7 or AK9 or NME6 or NME1 or NME2 | -
MAR07887: ATP:dTDP phosphotransferase | ADP + dTTP ⇌ ATP + dTDP | nucleus | 2.7.4.6 | NME1 or NME2 | -
MAR07889: ATP:dUDP phosphotransferase | ADP + dUTP ⇌ ATP + dUDP | nucleus | 2.7.4.6 | NME1 or NME2 | -
MAR07890: ATP:dCDP phosphotransferase | ADP + dCTP ⇌ ATP + dCDP | mitochondria | 2.7.4.6 | NME3 or NME4 or NME7 or AK9 or NME6 or NME1 or NME2 | -
MAR07893: ATP:IDP phosphotransferase | ADP + ITP ⇌ ATP + IDP | nucleus | 2.7.4.6 | NME1 or NME2 | -
MAR07894: ATP:dIDP phosphotransferase | ADP + dITP ⇌ ATP + dIDP | mitochondria | 2.7.4.6 | NME3 or NME4 or NME7 or AK9 or NME6 or NME1 or NME2 | -
MAR07895: ATP:IDP phosphotransferase | ADP + ITP ⇌ ATP + IDP | mitochondria | 2.7.4.6 | NME3 or NME4 or NME7 or AK9 or NME6 or NME1 or NME2 | -
MAR08083: Guanosine 3',5'-cyclic phosphate 5'-nucleotidohydrolase | cGMP + H2O → GMP + H+ | nucleus | 3.1.4.35 | PDE4A or PDE8A or PDE6C or PDE4C or PDE10A or PDE8B or PDE4D or PDE1A or PDE1B or PDE11A or PDE6A or PDE6B or PDE5A or PDE6H or PDE3B or PDE1C or PDE9A or PDE7B or PDE3A or PDE4B or PDE6G or PDE2A or PDE7A | -
MAR08085: Guanosine 3',5'-cyclic phosphate 5'-nucleotidohydrolase | cGMP + H2O → GMP + H+ | Golgi apparatus | 3.1.4.17 | PDE4A or PDE8A or PDE6C or PDE4C or PDE10A or PDE8B or PDE4D or PDE1A or PDE1B or PDE11A or PDE6A or PDE6B or PDE5A or PDE6H or PDE3B or PDE1C or PDE9A or PDE7B or PDE3A or PDE4B or PDE6G or PDE2A or PDE7A | -
MAR08087: adenosine 3',5'-phosphate 5'-nucleotidohydrolase | cAMP + H2O → AMP + H+ | Golgi apparatus | 3.1.4.17 | PDE4A or PDE8A or PDE6C or PDE4C or PDE10A or PDE8B or PDE4D or PDE1A or PDE1B or PDE11A or PDE6A or PDE6B or PDE5A or PDE6H or PDE3B or PDE1C or PDE9A or PDE7B or PDE3A or PDE4B or PDE6G or PDE2A or PDE7A | -
MAR08443: ADP-glucose glucose-1-phosphohydrolase | ADP-glucose + H2O → AMP + glucose-1-phosphate + 2 H+ | cytosol | 3.6.1.13 | NUDT5 or ADPRM or NUDT9 | -
MAR08444: ADPmannose sugarphosphohydrolase | ADP-mannose + H2O → AMP + 2 H+ + mannose-1-phosphate | cytosol | 3.6.1.13 | NUDT5 or ADPRM or NUDT9 | -
MAR08445: ATP:cytidine 5'-phosphotransferase | ATP + cytidine → ADP + CMP + H+ | mitochondria | - | UCK1 or UCK2 or UCKL1 | -
MAR08446: Cytidine aminohydrolase | cytidine + H2O → NH3 + uridine | nucleus | 3.5.4.5 | AICDA | -
MAR08473: deoxyadenosine aminohydrolase | deoxyadenosine + H2O → deoxyinosine + NH3 | extracellular | 3.5.4.4 | ADA | -
MAR08474: ATP diphosphohydrolase (phosphate-forming) | ATP + 2 H2O → AMP + 2 H+ + 2 Pi | extracellular | 3.6.1.5, 3.6.1.6, 3.6.1.42 | ENTPD2 or ENTPD1 or ENTPD3 or CANT1 or ENTPD5 or ENTPD8 or ENTPD4 or ENTPD6 | -
MAR08477: ATP:deoxycitidine 5'-phosphotransferase | ADP + dCMP + H+ ⇌ ATP + deoxycytidine | mitochondria | - | DCK | -
MAR08482: NADPH:oxidized-thioredoxin oxidoreductase | H+ + NADPH + oxidized thioredoxin → NADP+ + thioredoxin | mitochondria | 1.8.1.9 | TXNRD2 | 5553404, 5671058
MAR08483: dUTP nucleotidohydrolase | dUTP + H2O → dUMP + H+ + PPi | nucleus | 3.6.1.23 | DUT | -
MAR08484: ATP:inosine 5'-phosphotransferase | ATP + inosine → ADP + H+ + IMP | mitochondria | - | - | -
MAR08485: UDP phosphohydrolase | H2O + UDP → H+ + Pi + UMP | Golgi apparatus | 3.6.1.6 | CANT1 or ENTPD4 or ENTPD6 | -
MAR08486: adenosine:phosphate alpha-D-ribosyltransferase | adenosine + Pi ⇌ adenine + ribose-1-phosphate | cytosol | 2.4.2.1 | PNP | -
MAR08487: uridine 5'-monophosphate phosphohydrolase | H2O + UMP → Pi + uridine | extracellular | 3.1.3.5 | NT5C3A or NT5E | -
MAR08488: XTP pyrophosphohydrolase | H2O + XTP → H+ + PPi + xanthosine-5-phosphate | cytosol | 3.6.1.19 | ITPA | -
MAR08489: Inosine 5'-triphosphate pyrophosphohydrolase | H2O + ITP → H+ + IMP + PPi | cytosol | 3.6.1.19 | ITPA | -
MAR08493: 2'-deoxycytidine 5'-monophosphate phosphohydrolase | dCMP + H2O → deoxycytidine + Pi | lysosome | 3.1.3.2 | ACP2 | -
MAR08494: 2'-deoxyadenosine 5'-monophosphate phosphohydrolase | dAMP + H2O → deoxyadenosine + Pi | lysosome | 3.1.3.2 | ACP2 | -
MAR08495: 2'-deoxyguanosine 5'-monophosphate phosphohydrolase | dGMP + H2O → deoxyguanosine + Pi | lysosome | 3.1.3.2 | ACP2 | -
MAR00062: ADPribose Diphosphatase, Mitochondrial | H2O + ADP-ribose → AMP + 2 H+ + ribose-5-phosphate | mitochondria | 3.6.1.13 | NUDT9 | 12427752, 12948489, 15347676
MAR04640: ATP:dUMP phosphotransferase | ATP + dUMP → ADP + dUDP | mitochondria | 2.7.4.4, 2.7.4.9 | DTYMK | 13363863
MAR06625: ATP:deoxyuridine 5'-phosphotransferase | ATP + deoxyuridine → ADP + dUMP + H+ | mitochondria | 2.7.1.21 | TK2 | -
MAR06626: 2'-deoxyuridine 5'-monophosphate phosphohydrolase | dUMP + H2O → deoxyuridine + Pi | mitochondria | 3.1.3.- | NT5C or NT5M | -

Genes: DUT, ITPA, CMPK1, DTYMK, ENTPD1, ENTPD3, ENTPD8, CMPK2, TK1, ADK, DCK, ENTPD2, DNM2, DNM1L, EEF1A2, DNM1, EFL1, EEF1A1, GFM2, EEF2, GFM1, CANT1, TUFM, ENTPD5, ENTPD4, ENTPD6, DNM3, UCK1, UCK2, UCKL1, PAPSS1, PAPSS2, TK2, DCTD, DCTPP1, DGUOK, ADA, UPP2, UPP1, GART, NT5C, NT5M, POLE4, POLE3, POLD1, POLD3, POLD2, POLD4, POLA2, POLA1, POLE2, POLE, REV3L, POLQ, POLB, POLI, RFC5, TENT4A, POLK, POLM, POLN, POLG, POLL, POLH, POLG2, POLR3G, POLR3GL, PAPOLA, PAPOLG, TENT2, PAPOLB, TUT7, TUT4, TUT1, POLR2J, POLR3B, POLR2B, POLR3E, POLR1H, POLR1A, POLR2E, POLRMT, POLR2F, POLR3H, POLR2C, POLR2I, MTPAP, POLR1B, POLR3F, POLR1E, POLR2D, POLR2K, POLR3A, POLR3K, POLR2H, POLR2G, POLR3D, POLR1C, POLR2L, POLR2A, POLR3C, POLR1D, RAD1, RAD9A, TREX2, TREX1, NT5C2, NT5C1A, NT5C3A, NT5E, NT5C3B, NT5C1B, AK5, AK3, NME3, NME4, NME7, NME6, NME1, NME2, AK9, PDE4A, PDE8A, PDE6C, PDE4C, PDE10A, PDE8B, PDE4D, PDE1A, PDE1B, PDE11A, PDE6A, PDE6B, PDE5A, PDE6H, PDE3B, PDE1C, PDE9A, PDE7B, PDE3A, PDE4B, PDE6G, PDE2A, PDE7A, NUDT5, ADPRM, NUDT9, AICDA, TXNRD2, PNP, ACP2